# Cardiolipin Biosynthesis CL(16:1(9Z)/16:0/20:2(11Z,14Z)/18:1(9Z)) (SMP0209631)

Organism: Homo sapiens
Category: Metabolite Pathway / Metabolic

## Summary
Cardiolipin (CL) is an important component of the inner mitochondrial membrane where it constitutes about 20% of the total lipid composition. It is essential for the optimal function of numerous enzymes that are involved in mitochondrial energy metabolism (Wikipedia). Cardiolipin biosynthesis occurs mainly in the mitochondria, but there also exists an alternative synthesis route for CDP-diacylglycerol that takes place in the endoplasmic reticulum. This second route may supplement this pathway. All membrane-localized enzymes are coloured dark green in the image. First, dihydroxyacetone phosphate (or glycerone phosphate) from glycolysis is used by the cytosolic enzyme glycerol-3-phosphate dehydrogenase [NAD(+)] to synthesize sn-glycerol 3-phosphate. Second, the mitochondrial outer membrane enzyme glycerol-3-phosphate acyltransferase esterifies an acyl-group to the sn-1 position of sn-glycerol 3-phosphate to form 1-acyl-sn-glycerol 3-phosphate (lysophosphatidic acid or LPA). Third, the enzyme 1-acyl-sn-glycerol-3-phosphate acyltransferase converts LPA into phosphatidic acid (PA or 1,2-diacyl-sn-glycerol 3-phosphate) by esterifying an acyl-group to the sn-2 position of the glycerol backbone. PA is then transferred to the inner mitochondrial membrane to continue cardiolipin synthesis. Fourth, magnesium-dependent phosphatidate cytidylyltransferase catalyzes the conversion of PA into CDP-diacylglycerol. Fifth, CDP-diacylglycerol--glycerol-3-phosphate 3-phosphatidyltransferase synthesizes phosphatidylglycerophosphate (PGP). Sixth, phosphatidylglycerophosphatase and protein-tyrosine phosphatase dephosphorylates PGP to form phosphatidylglycerol (PG). Last, cardiolipin synthase catalyzes the synthesis of cardiolipin by transferring a phosphatidyl group from a second CDP-diacylglycerol to PG. It requires a divalent metal cation cofactor.

## Proteins
Glycerol-3-phosphate dehydrogenase [NAD(+)], cytoplasmic (GPD1, P21695); 1-Acyl-sn-glycerol-3-phosphate acyltransferase epsilon (AGPAT5, Q9NUQ2); Phosphatidate cytidylyltransferase 2 (CDS2, O95674); CDP-diacylglycerol--glycerol-3-phosphate 3-phosphatidyltransferase, mitochondrial (PGS1, Q32NB8); Phosphatidylglycerophosphatase and protein-tyrosine phosphatase 1 (PTPMT1, Q8WUK0); Cardiolipin synthase (CRLS1, Q9UJA2); Glycerol-3-phosphate acyltransferase

## Genes in the diagram
GPAM

## Metabolites
CDP-DG(16:1(9Z)/16:0); Coenzyme A; Cytidine monophosphate; Cytidine triphosphate; Dihydroxyacetone phosphate; Glycerol 3-phosphate; Hydrogen Ion; LysoPA(16:1(9Z)/0:0); NAD; NADH; PA(16:1(9Z)/16:0); PG(16:0/16:0); PGP(16:1(9Z)/16:0); Phosphate; Pyrophosphate; Water

## Reactions among these elements
1. Cytidine triphosphate + PA(16:1(9Z)/16:0) => Pyrophosphate + CDP-DG(16:1(9Z)/16:0); catalysed by Phosphatidate cytidylyltransferase 2 (CDS2)
2. Dihydroxyacetone phosphate + NADH => Glycerol 3-phosphate + NAD; catalysed by Glycerol-3-phosphate dehydrogenase [NAD(+)], cytoplasmic (GPD1)
3. CDP-DG(16:1(9Z)/16:0) + Glycerol 3-phosphate => PGP(16:1(9Z)/16:0) + Cytidine monophosphate; catalysed by CDP-diacylglycerol--glycerol-3-phosphate 3-phosphatidyltransferase, mitochondrial (PGS1)

## References
PMID 16678169, PMID 21173190, PMID 22409430, PMID 18238778, PMID 16460752, PMID 24549054, PMID 7772607, PMID 14702039, PMID 17974005